One subsystem of Pseudomonas aeruginosa PAO1 SEED model (binfalse/BiVeS-SBML), a genome-scale metabolic model of Pseudomonas aeruginosa PAO1: 12 reactions and 12 genes.

- 2 H+ + Siroheme <=> Sirohydrochlorin + Fe2+ in the cytosol. S-Adenosyl-L-methionine:uroporphyrin-III C-methyltransferase (EC 4.99.1.4), encoded by peg.2611.
- Protoporphyrin + Fe2+ <=> Heme + 2 H+ in the cytosol. Protoporphyrin ferro-lyase (EC 4.99.1.1), encoded by peg.4654.
- NADPH + H+ + L-Glutamyl-tRNA-Glu <=> NADP + L-Glutamate1-semialdehyde + tRNA-Glu in the cytosol. L-glutamate-semialdehyde: NADP+ (EC 1.2.1.70), encoded by peg.4665.
- 5-Aminolevulinate <=> L-Glutamate1-semialdehyde in the cytosol. (S)-4-Amino-5-oxopentanoate 4,5-aminomutase (EC 5.4.3.8), encoded by peg.3976.
- 2 5-Aminolevulinate => 2 H2O + H+ + Porphobilinogen in the cytosol. 5-Aminolevulinate hydro-lyase(adding 5-aminolevulinate and (EC 4.2.1.24), encoded by peg.5240.
- H2O + 4 Porphobilinogen => 4 NH3 + Hydroxymethylbilane in the cytosol. Porphobilinogen ammonia-lyase (polymerizing) (EC 2.5.1.61), encoded by peg.5257.
- Hydroxymethylbilane <=> H2O + UroporphyrinogenIII in the cytosol. Hydroxymethylbilane hydro-lyase(cyclizing) (EC 4.2.1.75), encoded by peg.5256.
- 4 H+ + UroporphyrinogenIII <=> 4 CO2 + CoproporphyrinogenIII in the cytosol. Uroporphyrinogen-III carboxy-lyase (EC 4.1.1.37), encoded by peg.5031.
- O2 + 2 H+ + CoproporphyrinogenIII <=> 2 H2O + 2 CO2 + ProtoporphyrinogenIX in the cytosol. Coproporphyrinogen:oxygen oxidoreductase(decarboxylating) (EC 1.3.3.3), encoded by peg.24.
- 2 S-Adenosyl-L-methionine + CoproporphyrinogenIII <=> 2 CO2 + 2 2-Amino-4-(methylthio)butyric acid + ProtoporphyrinogenIX + 2 5'-Deoxyadenosine in the cytosol. coproporphyrinogen-III:S-adenosyl-L-methionine (EC 1.3.99.22), encoded by peg.1547.
- 2 S-Adenosyl-L-methionine + UroporphyrinogenIII <=> 2 S-Adenosyl-homocysteine + 2 H+ + Precorrin 2 in the cytosol. S-Adenosyl-L-methionine:uroporphyrin-III C-methyltransferase (EC 2.1.1.107), encoded by (peg.1779) or (peg.2611) or (peg.511).
- 4 H+ + UroporphyrinogenI <=> 4 CO2 + CoproporphyrinogenI in the cytosol. Uroporphyrinogen I carboxy-lyase (EC 4.1.1.37), encoded by peg.5031.

Genes: peg.2611, peg.5031, peg.5257, peg.4665, peg.4654, peg.5240, peg.5256, peg.24, peg.1779, peg.511, peg.1547, peg.3976

Subsystem: Heme and Siroheme Biosynthesis